One subsystem of Allomuricauda_algicola (AuReMe/HoloInteract), a genome-scale metabolic model of Flagellimonas algicola: 5 reactions and 6 genes.

reaction | equation | compartment | EC | gene rule | PMID
2-oxoglutarate dehydrogenase complex | 2-oxoglutarate + CoA + NAD+ => succinyl-CoA + CO2 + NADH | cytosol | - | FGG15_RS09435 | -
succinate--CoA ligase subunit alpha | succinate + CoA + ATP <=> succinyl-CoA + ADP + phosphate | cytosol | - | (FGG15_RS02330) or (FGG15_RS06590) | -
class II fumarate hydratase | (S)-malate <=> fumarate + H2O | cytosol | - | FGG15_RS01835 | -
malate dehydrogenase | (S)-malate + NAD+ <=> oxaloacetate + NADH + H+ | cytosol | - | FGG15_RS07690 | -
citrate synthase | acetyl-CoA + H2O + oxaloacetate => citrate + CoA + H+ | cytosol | - | FGG15_RS08380 | -

Subsystem: TCA cycle II (plants and fungi)